Drug metabolism in Acinetobacter baumannii AB TG27343
Subsystem of AGORA2 Acinetobacter baumannii AB TG27343, a genome-scale metabolic model of Acinetobacter baumannii AB TG27343, version 2.01. It holds 6 reactions and 3 genes.

reaction | equation | compartment | EC | gene rule | PMID
Chloramphenicol Microbiota nitroreduction | Chloramphenicol + proton + Nicotinamide adenine dinucleotide phosphate - reduced <=> Water + Nicotinamide adenine dinucleotide phosphate + Nitrosochloramphenicol | cytosol | - | 1221288.3.1290.peg or 1221288.3.1617.peg or 1221288.3.242.peg | -
Cytochrome Cbb3 oxidase (Ubiquinol), periplasmatic | 4 proton [cytosol] + 0.5 O2 [cytosol] + Ubiquinol-8 [cytosol] => Water [cytosol] + 4 proton [periplasm] + Ubiquinone-8 [cytosol] | several | - | - | -
Clonazepam Microbiota nitroreduction | Clonazepam + 3 proton + 3 Nicotinamide adenine dinucleotide phosphate - reduced <=> 7-Aminoclonazepam + 2 Water + 3 Nicotinamide adenine dinucleotide phosphate | cytosol | - | 1221288.3.1290.peg or 1221288.3.1617.peg or 1221288.3.242.peg | -
H+/K+ Gastric/Non-Gastric P-ATPase And ABC ATPase, periplasmatic | ATP [cytosol] + Water [cytosol] + potassium [periplasm] => ADP [cytosol] + proton [periplasm] + potassium [cytosol] + hydrogenphosphate [cytosol] | several | 3.6.3.10, 3.6.3.12 | - | -
Nitrazepam Microbiota nitroreduction | 3 proton + 3 Nicotinamide adenine dinucleotide phosphate - reduced + Nitrazepam, Benzalin, Neozepam <=> 7-Amino Nitrozepam + 2 Water + 3 Nicotinamide adenine dinucleotide phosphate | cytosol | - | 1221288.3.1290.peg or 1221288.3.1617.peg or 1221288.3.242.peg | -
NAD(P) transhydrogenase, periplasmatic | 2 proton [periplasm] + Nicotinamide adenine dinucleotide - reduced [cytosol] + Nicotinamide adenine dinucleotide phosphate [cytosol] => 2 proton [cytosol] + Nicotinamide adenine dinucleotide [cytosol] + Nicotinamide adenine dinucleotide phosphate - reduced [cytosol] | several | 1.6.1.1 | - | -